One subsystem of AGORA2 Enterococcus faecalis HIP11704, a genome-scale metabolic model of Enterococcus faecalis HIP11704, version 2.01: 13 reactions and 21 genes.

1. 1,4-beta-D-Glucan glucohydrolase, EC 3.2.1.21
   cellobiose + H2O → 2 D-glucose  (cytosol)
   Genes: EFHG_RS20455 or EFHG_RS06505 or WP_002388949.1 or EFHG_RS20480 or EFHG_RS19075

2. D Glucose 1 phosphate D glucose 1 phosphate 6 phosphotransferase
   2 D-Glucose 1-phosphate + H+ ⇌ Alpha-D-Glucose 1,6-bisphosphate + D-glucose  (cytosol)
   Genes: WP_002385349.1

3. beta-glucosidase (methyl-alpha-D-glucoside), EC 3.2.1.21
   H2O + alpha-Methyl-D-glucoside ⇌ D-glucose + methanol  (cytosol)
   Genes: EFHG_RS20455 or EFHG_RS06505 or WP_002388949.1 or EFHG_RS19075 or EFHG_RS20480

4. beta-glucosidase, EC 3.2.1.21
   H2O + beta-Methylglucoside ⇌ D-glucose + methanol  (cytosol)
   Genes: WP_002388949.1 or EFHG_RS06505 or EFHG_RS20480 or EFHG_RS19075 or EFHG_RS20455

5. Maltose phosphorylase, EC 2.4.1.8
   Maltose + phosphate ⇌ beta D-Glucose 1-phosphate + D-glucose  (cytosol)
   Genes: unknown gene and (WP_002370689.1 or EFHG_RS14840)

6. alpha,alpha-Trehalose:orthophosphate beta-D-glucosyltransferase, EC 2.4.1.64
   phosphate + Trehalose ⇌ beta D-Glucose 1-phosphate + D-glucose  (cytosol)
   Genes: unknown gene and (EFHG_RS14840 or WP_002370689.1)

7. Sucrose:sucrose 1F-beta-D-fructosyltransferase
   2 Sucrose ⇌ 1F-beta-D-Fructosylsucrose + D-glucose  (cytosol)
   Genes: EFHG_RS12480 or WP_002356538.1

8. beta-fructofuranosidase, EC 3.2.1.26
   H2O + Sucrose 6-phosphate → D-Fructose + D-Glucose 6-phosphate  (cytosol)

9. trehalose 6-phosphate:phosphate b-D-glucosyltransferase, EC 2.4.1.216
   phosphate + alpha,alpha-Trehalose 6-phosphate ⇌ D-Glucose 1-phosphate + D-Glucose 6-phosphate  (cytosol)
   Genes: EFHG_RS08665

10. 3 phospho D glyceroyl phosphate alpha D glucose 1 phosphate 6 phosphotransferase
   3-Phospho-D-glyceroyl phosphate + D-Glucose 1-phosphate → 3-Phospho-D-glycerate + Alpha-D-Glucose 1,6-bisphosphate  (cytosol)
   Genes: EFHG_RS06375

11. Alpha-Glucosidase, EC 3.2.1.20
   H2O + Maltose → 2 D-glucose  (cytosol)
   Genes: (WP_002385902.1 or EFHG_RS19980 or WP_002371224.1 or WP_002371226.1) or WP_025186829.1

12. maltose-6-phosphate hydrolase, EC 3.2.1.122
   H2O + Maltose 6-phosphate → D-Glucose 6-phosphate + D-glucose  (cytosol)

13. maltose O-acetyltransferase, EC 2.3.1.79
   Acetyl-CoA + Maltose ⇌ Acetyl-maltose + CoA  (cytosol)
   Genes: EFHG_RS07740 or EFHG_RS21315 or WP_002363448.1 or EFHG_RS14630

Subsystem: Starch and sucrose metabolism